One subsystem of KBase model GCF_000023105.1, a genome-scale metabolic model of Beutenbergia cavernae DSM 12333: 7 reactions and 18 genes.
The model file names no subsystems; reactions are grouped by the subsystem or pathway that their identifiers have in BiGG, VMH, KEGG or MetaCyc, so a group may be only a fragment of its pathway.

1. 5-methyltetrahydrofolate:NADP+ oxidoreductase, EC 1.5.1.20
   NADP + 5-Methyltetrahydrofolate ⇌ NADPH + H+ + 5-10-Methylenetetrahydrofolate  (cytosol)
   Genes: BCAV_RS01195

2. 5,10-methylenetetrahydrofolate:NADP+ oxidoreductase, EC 1.5.1.5
   NADP + 5-10-Methylenetetrahydrofolate ⇌ NADPH + 5-10-Methenyltetrahydrofolate  (cytosol)
   Genes: BCAV_RS15055

3. 5,10-Methenyltetrahydrofolate 5-hydrolase(decyclizing), EC 3.5.4.9
   H2O + 5-10-Methenyltetrahydrofolate ⇌ H+ + 10-Formyltetrahydrofolate  (cytosol)
   Genes: BCAV_RS15055

4. 5-methyltetrahydrofolate:NAD+ oxidoreductase, EC 1.5.1.20
   NAD + 5-Methyltetrahydrofolate ⇌ NADH + H+ + 5-10-Methylenetetrahydrofolate  (cytosol)
   Genes: BCAV_RS01195

5. 5-Formyltetrahydrofolate cyclo-ligase (ADP-forming), EC 6.3.3.2
   ATP + 5-Formyltetrahydrofolate → ADP + Phosphate + 5-10-Methenyltetrahydrofolate  (cytosol)
   Genes: BCAV_RS04545

6. 5,6,7,8-Tetrahydrofolate:NADP+ oxidoreductase, EC 1.5.1.3
   NADP + Tetrahydrofolate ⇌ NADPH + H+ + Dihydrofolate  (cytosol)
   Genes: BCAV_RS08730 and BCAV_RS20760 and BCAV_RS02955 and BCAV_RS02730 and BCAV_RS01360 and BCAV_RS02245 and BCAV_RS14440 and BCAV_RS08910 and BCAV_RS00375 and BCAV_RS10525 and BCAV_RS01025 and BCAV_RS10235 and BCAV_RS14530 and BCAV_RS18950 and BCAV_RS09170

7. Dihydrofolate:NADP+ oxidoreductase, EC 1.5.1.3
   NADP + Dihydrofolate ⇌ NADPH + H+ + Folate  (cytosol)
   Genes: BCAV_RS08730 and BCAV_RS20760 and BCAV_RS01360 and BCAV_RS02955 and BCAV_RS02730 and BCAV_RS02245 and BCAV_RS14440 and BCAV_RS08910 and BCAV_RS00375 and BCAV_RS10525 and BCAV_RS01025 and BCAV_RS10235 and BCAV_RS14530 and BCAV_RS18950 and BCAV_RS09170

Genes: BCAV_RS01195, BCAV_RS15055, BCAV_RS04545, BCAV_RS08730, BCAV_RS20760, BCAV_RS01360, BCAV_RS02955, BCAV_RS02730, BCAV_RS02245, BCAV_RS14440, BCAV_RS08910, BCAV_RS00375, BCAV_RS10525, BCAV_RS01025, BCAV_RS10235, BCAV_RS14530, BCAV_RS18950, BCAV_RS09170

Subsystem: One carbon pool by folate